One subsystem of Oxford Tomato Core Model (corihart/Thesis_code), a genome-scale metabolic model of an organism or community that the file does not name: 6 reactions.

- GAP + 0.3 aPi + 0.7 Pi + NAD ⇌ 1.3 H+ + NADH + DPG in the c_00. GAPOXNPHOSPHN-RXN:Glyceraldehyde 3-phosphate dehydrogenase (phosphorylating) (EC 1.2.1.12), no gene assigned.
- NAD + Pi + GAP ⇌ DPG + H+ + NADH in the p_00. GAPOXNPHOSPHN-RXN:Glyceraldehyde 3-phosphate dehydrogenase (phosphorylating) (EC 1.2.1.12), no gene assigned.
- GAP + D-SEDOHEPTULOSE-7-P ⇌ ERYTHROSE-4P + FRUCTOSE-6P in the p_00. TRANSALDOL-RXN:Transaldolase (EC 2.2.1.2), no gene assigned.
- GAP + 0.3 aPi + 0.7 Pi + NAD ⇌ DPG + 1.3 H+ + NADH in the c_12. GAPOXNPHOSPHN-RXN:Glyceraldehyde 3-phosphate dehydrogenase (phosphorylating) (EC 1.2.1.12), no gene assigned.
- NAD + Pi + GAP ⇌ DPG + H+ + NADH in the p_12. GAPOXNPHOSPHN-RXN:Glyceraldehyde 3-phosphate dehydrogenase (phosphorylating) (EC 1.2.1.12), no gene assigned.
- GAP + D-SEDOHEPTULOSE-7-P ⇌ ERYTHROSE-4P + FRUCTOSE-6P in the p_12. TRANSALDOL-RXN:Transaldolase (EC 2.2.1.2), no gene assigned.

Subsystem: formaldehyde assimilation III (dihydroxyacetone cycle)